ethanol degradation II in an organism or community that the file does not name
Subsystem of bin_216 (David-Lee86/min-com-choc), a genome-scale metabolic model of an organism or community that the file does not name. It holds 3 reactions and 4 genes.

- ethanol + NAD+ <=> acetaldehyde + NADH + H+ in the cytosol. Ethanol:NAD+ oxidoreductase, encoded by (bin_216_contig2_206243_207595_+) or (bin_216_contig7_83520_84554_+) or (bin_216_contig2_143938_144975_+) or (bin_216_contig2_204906_206276_+).
- acetaldehyde + H2O + NAD+ => acetate + NADH + 2 H+ in the cytosol. Acetaldehyde:NAD+ oxidoreductase, no gene assigned.
- CoA + acetate + ATP <=> acetyl-CoA + diphosphate + AMP in the cytosol. Acetate:CoA ligase (AMP-forming), no gene assigned.

Genes: bin_216_contig2_206243_207595_+, bin_216_contig7_83520_84554_+, bin_216_contig2_143938_144975_+, bin_216_contig2_204906_206276_+